One subsystem of ModelinRefCondition_pgp183_6_9_12_c (bgoli/cbmpy-dev), a genome-scale metabolic model of an organism or community that the file does not name: 10 reactions.
The model file names no subsystems; reactions are grouped by the subsystem or pathway that their identifiers have in BiGG, VMH, KEGG or MetaCyc, so a group may be only a fragment of its pathway.

1. UDP-6-sulfo-6-deoxyglucose sulfohydrolase, EC 3.13.1.1
   H+ + UDPglucose + Sulfite => H2O + UDP-6-sulfoquinovose  (cytosol)

2. sulfoquinovosyltransferase  (n-C18_2)
   H2O + 1,2-Diacyl-sn-glycerol (dioctadec-9-12-dienoyl, n-C18_2) + UDP-6-sulfoquinovose => H+ + UDP + Sulfoquinovosyldiacylglycerol (n-C18_2)  (cytosol)

3. sulfoquinovosyltransferase  (n-C18_0)
   H2O + 1,2-Diacyl-sn-glycerol (dioctadecanoyl, n-C18_0) + UDP-6-sulfoquinovose => H+ + UDP + Sulfoquinovosyldiacylglycerol (n-C18_0)  (cytosol)

4. sulfoquinovosyltransferase  (n-C18_1)
   H2O + 1,2-Diacyl-sn-glycerol (dioctadec-9-enoyl, n-C18_1) + UDP-6-sulfoquinovose => H+ + UDP + Sulfoquinovosyldiacylglycerol (n-C18_1)  (cytosol)

5. sulfoquinovosyltransferase  (n-C18_4)
   H2O + 1,2-Diacyl-sn-glycerol (dioctadec-6-9-12-15-tetraenoyl, n-C18_4) + UDP-6-sulfoquinovose => H+ + UDP + Sulfoquinovosyldiacylglycerol (n-C18_4)  (cytosol)

6. sulfoquinovosyltransferase  (n-C18_3)
   H2O + 1,2-Diacyl-sn-glycerol (dioctadec-9-12-15-trienoyl, n-C18_3) + UDP-6-sulfoquinovose => H+ + UDP + Sulfoquinovosyldiacylglycerol (n-C18_3)  (cytosol)

7. sulfoquinovosyltransferase  (n-C16_1)
   H2O + 1,2-Diacyl-sn-glycerol (dihexadec-9-enoyl, n-C16_1) + UDP-6-sulfoquinovose => H+ + UDP + Sulfoquinovosyldiacylglycerol (n-C16_1)  (cytosol)

8. sulfoquinovosyltransferase  (n-C16_0)
   H2O + 1,2-Diacyl-sn-glycerol (dihexadecanoyl, n-C16_0) + UDP-6-sulfoquinovose => H+ + UDP + Sulfoquinovosyldiacylglycerol (n-C16_0)  (cytosol)

9. sulfoquinovosyltransferase  (n-C18_1)
   H2O + 1,2-Diacyl-sn-glycerol (dioctadec-11-enoyl, n-C18_1) + UDP-6-sulfoquinovose => H+ + UDP + Sulfoquinovosyldiacylglycerol (n-C18_1)  (cytosol)

10. sulfoquinovosyltransferase  (n-C18_3)
   H2O + 1,2-Diacyl-sn-glycerol (dioctadec-6-9-12-trienoyl, n-C18_3) + UDP-6-sulfoquinovose => H+ + UDP + Sulfoquinovosyldiacylglycerol (n-C18_3)  (cytosol)

Subsystem: Sulfolipid Biosynthesis